A KEGG organism pathway
Organism: Streptococcus suis SC070731 (serotype 2) (Prokaryotes > Bacteria > Bacilli > Streptococcus)
Genes are placed on KEGG's reference pathway by orthology. The organism may not use every step.

Reactions
* 2-Hydroxymuconate <=> gamma-Oxalocrotonate (R03966, EC 5.3.2.6). Catalysed by 4-oxalocrotonate tautomerase: NJAUSS_0881.
* Acetoacetyl-CoA => Acetyl-CoA. 2 Acetyl-CoA <=> CoA + Acetoacetyl-CoA (R00238, EC 2.3.1.9). Catalysed by acetyl-CoA C-acetyltransferase: NJAUSS_1517.

This pathway is Benzoate degradation - Streptococcus suis SC070731 (serotype 2).
KEGG pathway ssus00362
Class: Metabolism > Xenobiotics biodegradation and metabolism
